Thiamine metabolism in Bacteroides ovatus 3 8 47FAA
Subsystem of AGORA2 Bacteroides ovatus 3 8 47FAA, a genome-scale metabolic model of Bacteroides ovatus 3 8 47FAA, version 2.01. It holds 12 reactions and 19 genes.

1. 4-amino-5-hydroxymethyl-2-methylpyrimidine synthetase
   5-amino-1-(5-phospho-D-ribosyl)imidazole + H2O -> 4-Amino-5-hydroxymethyl-2-methylpyrimidine + glycolaldehyde + 0.5 O2 + phosphate  (cytosol)
   Genes: HMPREF1017_RS19245

2. hydroxymethylpyrimidine kinase (ATP), EC 2.7.1.49
   4-Amino-5-hydroxymethyl-2-methylpyrimidine + ATP -> 4-Amino-2-methyl-5-phosphomethylpyrimidine + ADP + H+  (cytosol)
   Genes: HMPREF1017_RS20295

3. phosphomethylpyrimidine kinase, EC 2.7.4.7
   4-Amino-2-methyl-5-phosphomethylpyrimidine + ATP -> 2-Methyl-4-amino-5-hydroxymethylpyrimidine diphosphate + ADP  (cytosol)
   Genes: 665954.3.893_18.peg

4. thiamine-phosphate diphosphorylase, EC 2.5.1.3
   2-Methyl-4-amino-5-hydroxymethylpyrimidine diphosphate + 4-Methyl-5-(2-phosphoethyl)-thiazole + H+ -> Diphosphate + Thiamin monophosphate  (cytosol)
   Genes: HMPREF1017_RS19255

5. thiamine-phosphate kinase, EC 2.7.4.16
   ATP + Thiamin monophosphate -> ADP + Thiamine diphosphate  (cytosol)
   Genes: HMPREF1017_RS03210

6. Thiamine-phosphate diphosphorylase
   2-Methyl-4-amino-5-hydroxymethylpyrimidine diphosphate + 4-Methyl-5-[2-(phosphonooxy)ethyl]-1,3-thiazole-2-carboxylate + 2 H+ <-> CO2 + Diphosphate + Thiamin monophosphate  (cytosol)
   Genes: 665954.3.1112_5.peg

7. 4-amino-2-methyl-5-phosphomethylpyrimidine synthetase
   5-amino-1-(5-phospho-D-ribosyl)imidazole + H2O + NAD+ -> 4-Amino-2-methyl-5-phosphomethylpyrimidine + 2 Formate + 3 H+ + NADH  (cytosol)

8. 4-amino-2-methyl-5-phosphomethylpyrimidine synthetase
   5-amino-1-(5-phospho-D-ribosyl)imidazole + S-Adenosyl-L-methionine -> 4-Amino-2-methyl-5-phosphomethylpyrimidine + carbon monoxide + 5-Deoxyadenosine + Formate + 2 H+ + L-methionine  (cytosol)
   Genes: 665954.3.1114_16.peg

9. Thiazole synthase
   1-deoxy-D-xylulose 5-phosphate + Iminoglycine + Thiocarboxy-[ThiS protein] <-> 2-[(2R,5Z)-2-Carboxy-4-methylthiazol-5(2H)-ylidene]ethyl phosphate + 2 H2O + H+ + [ThiS protein]  (cytosol)
   Genes: 665954.3.1113.peg

10. thiazole phosphate synthesis
   ATP + L-cysteine + 1-deoxy-D-xylulose 5-phosphate + L-tyrosine -> 4-Hydroxy-benzyl alcohol + 4-Methyl-5-(2-phosphoethyl)-thiazole + L-alanine + AMP + CO2 + H2O + H+ + Diphosphate  (cytosol)
   Genes: unknown gene and HMPREF1017_RS19235 and HMPREF1017_RS19250 and WP_004307396.1 and HMPREF1017_RS19260 and unknown gene

11. Thiamin Pyrophosphokinase (Ec 2.7.6.2)
   ATP + Thiamin -> AMP + H+ + Thiamine diphosphate  (cytosol)
   Genes: HMPREF1017_RS05740

12. thiaminase, EC 3.5.99.2
   H2O + Thiamin -> 4-Amino-5-hydroxymethyl-2-methylpyrimidine + 4-Methyl-5-(2-hydroxyethyl)-thiazole + H+  (cytosol)
   Genes: Bovatus_RS00675 [WP_004297369.1] or HMPREF1017_RS10475 or nagB [WP_004301540.1] or WP_004305159.1 or HMPREF1017_RS10965 or HMPREF1017_RS07600